1309.331 (emmamglass/PATHGENN): Tryptophan metabolism
Organism: Streptococcus mutans
7 reactions and 6 genes.
The model file names no subsystems; reactions are grouped by the subsystem or pathway that their identifiers have in BiGG, VMH, KEGG or MetaCyc, so a group may be only a fragment of its pathway.
Gene identifiers with a prefix, such as mmai:sS8_3505, appear to be sequence matches in KEGG and can belong to other species.

- o-Aminomuconate + H2O -> 4-Oxalocrotonate + NH3 in the cytosol. 2-Aminomuconate Aminohydrolase (EC 3.5.99.5), encoded by mmai:sS8_3505.
- 5-Hydroxy-N-formylkynurenine + H2O <-> 5-Hydroxykynurenine + Formate + H+ in the cytosol. Aryl-formylamine amidohydrolase (EC 3.5.1.9), encoded by smu:SMU_1172c.
- N-Formylkynurenine + H2O <-> L-Kynurenine + Formate + H+ in the cytosol. Arylformamidase (EC 3.5.1.9), encoded by smu:SMU_1172c.
- Formylanthranilate + H2O <-> Anthranilate + Formate + H+ in the cytosol. N-Formylanthranilate amidohydrolase (EC 3.5.1.9), encoded by smu:SMU_1172c.
- L-Kynurenine + H2O -> L-Alanine + H+ + Anthranilate in the cytosol. L-Kynurenine hydrolase (EC 3.7.1.3), no gene assigned.
- Indole-3-acetamide + H2O -> Indoleacetate + NH3 in the cytosol. Indole Acetamide Hydrolase (EC 3.5.1.4), encoded by smu:SMU_1218 or fbt:D770_25305 or lagg:B0E33_10030 or vei:Veis_0353.
- O2 + L-Tryptophan -> N-Formylkynurenine in the cytosol. L-tryptophan:oxygen 2,3-oxidoreductase (decyclizing) (EC 1.13.11.11, 1.13.11.52), no gene assigned.

Genes: mmai:sS8_3505, smu:SMU_1172c, smu:SMU_1218, fbt:D770_25305, lagg:B0E33_10030, vei:Veis_0353